# Cardiolipin Biosynthesis CL(18:0/18:3(9Z,12Z,15Z)/20:1(13Z)/22:1(13Z)) (SMP0081478, PW082494)

Organism: Arabidopsis thaliana
Category: Metabolic

## Description
Cardiolipin (CL) is an important component of the inner mitochondrial membrane, and it is essential for the optimal function of numerous enzymes that are involved in mitochondrial energy metabolism (Wikipedia). Cardiolipin biosynthesis occurs mainly in the mitochondria. All membrane-localized enzymes are coloured dark green in the image. First, dihydroxyacetone phosphate (or glycerone phosphate) from glycolysis is used by the chloroplastic enzyme glycerol-3-phosphate dehydrogenase [NAD(+)] to synthesize sn-glycerol 3-phosphate. Second, the mitochondrial enzyme glycerol-3-phosphate acyltransferase esterifies an acyl-group to the sn-1 position of sn-glycerol 3-phosphate to form 1-acyl-sn-glycerol 3-phosphate (lysophosphatidic acid or LPA). Third, the enzyme 1-acyl-sn-glycerol-3-phosphate acyltransferase converts LPA into phosphatidic acid (PA or 1,2-diacyl-sn-glycerol 3-phosphate) by esterifying an acyl-group to the sn-2 position of the glycerol backbone. PA is then transferred to the inner mitochondrial membrane to continue cardiolipin synthesis. Fourth, magnesium-dependent phosphatidate cytidylyltransferase catalyzes the conversion of PA into CDP-diacylglycerol. Fifth, CDP-diacylglycerol--glycerol-3-phosphate 3-phosphatidyltransferase synthesizes phosphatidylglycerophosphate (PGP). Sixth, phosphatidylglycerophosphatase and protein-tyrosine phosphatase dephosphorylates PGP to form phosphatidylglycerol (PG). Last, cardiolipin synthase catalyzes the synthesis of cardiolipin by transferring a phosphatidyl group from a second CDP-diacylglycerol to PG. It requires a divalent metal cation cofactor.

## Reactions
1. NADH + Dihydroxyacetone phosphate + Hydrogen Ion => NAD + Glycerol 3-phosphate; catalyst: Glycerol-3-phosphate dehydrogenase [NAD(+)], chloroplastic (DHAPRD)
2. Stearoyl-CoA + Glycerol 3-phosphate => Coenzyme A + LPA(18:0/0:0); catalyst: glycerol-3-phosphate acyltransferase 1 (GPAT1)
3. LPA(18:0/0:0) + alpha-Linolenoyl-CoA => PA(18:0/18:3(9Z,12Z,15Z)) + Coenzyme A; catalyst: 1-acyl-sn-glycerol-3-phosphate acyltransferase 3 (LPAT3)
4. Transport: PA(18:0/18:3(9Z,12Z,15Z)) [Mitochondrial Outer Membrane] => PA(18:0/18:3(9Z,12Z,15Z)) [Mitochondrial Inner Membrane]
5. PA(18:0/18:3(9Z,12Z,15Z)) + Cytidine triphosphate => CDP-DG(18:0/18:3(9Z,12Z,15Z)) + Pyrophosphate; catalyst: Phosphatidate cytidylyltransferase 1 (CDS1); EC 2.7.7.41
6. CDP-DG(18:0/18:3(9Z,12Z,15Z)) + Glycerol 3-phosphate => Cytidine monophosphate + PGP(18:0/18:3(9Z,12Z,15Z)); catalyst: CDP-diacylglycerol--glycerol-3-phosphate 3-phosphatidyltransferase 1, chloroplastic (PGP1); EC 2.7.8.5
7. Water + PGP(18:0/18:3(9Z,12Z,15Z)) => Phosphate + PG(18:0/18:3(9Z,12Z,15Z)); catalyst: Putative dual specificity protein phosphatase DSP8 (AT2G35680)
8. CDP-DG(20:1(13Z)/22:1(13Z)) + PG(18:0/18:3(9Z,12Z,15Z)) => Cytidine monophosphate + CL(18:0/18:3(9Z,12Z,15Z)/20:1(13Z)/22:1(13Z)); catalyst: Cardiolipin synthase (CMP-forming), mitochondrial (CLS)

## Linked pathways
Glycolysis via Dihydroxyacetone phosphate

## Proteins
Cardiolipin synthase (CMP-forming), mitochondrial (CLS, Q93YW7); Phosphatidate cytidylyltransferase 1 (CDS1, O04928); 1-acyl-sn-glycerol-3-phosphate acyltransferase 3 (LPAT3, Q9SYC8); Putative dual specificity protein phosphatase DSP8 (AT2G35680, Q9ZQP1); glycerol-3-phosphate acyltransferase 1 (GPAT1, Q9SHJ5); CDP-diacylglycerol--glycerol-3-phosphate 3-phosphatidyltransferase 1, chloroplastic (PGP1, O80952); Glycerol-3-phosphate dehydrogenase [NAD(+)] 1, chloroplastic (DHAPRD, Q9SCX9)

## Metabolites
CDP-DG(18:0/18:3(9Z,12Z,15Z)); CDP-DG(20:1(13Z)/22:1(13Z)); CL(18:0/18:3(9Z,12Z,15Z)/20:1(13Z)/22:1(13Z)); Coenzyme A; Cytidine monophosphate; Cytidine triphosphate; Dihydroxyacetone phosphate; Glycerol 3-phosphate; Hydrogen Ion; LPA(18:0/0:0); NAD; NADH; PA(18:0/18:3(9Z,12Z,15Z)); PG(18:0/18:3(9Z,12Z,15Z)); PGP(18:0/18:3(9Z,12Z,15Z)); Phosphate; Pyrophosphate; Stearoyl-CoA; Water; alpha-Linolenoyl-CoA